Lactobacillus_reuteri_MM2_3_ (opencobra/cobratoolbox): Alanine and aspartate metabolism
Organism: Limosilactobacillus reuteri MM2-3
9 reactions and 10 genes.

1. alanine racemase, EC 5.1.1.1
   L-alanine <-> D-alanine  (cytosol)
   Genes: 585517.3.peg.1637

2. D-alanine--D-alanine ligase (EC 6.3.2.4)
   ATP + 2 D-alanine -> H+ + phosphate + ADP + D-Alanyl-D-alanine  (cytosol)
   Genes: 585517.3.peg.1093

3. argininosuccinate lyase, EC 4.3.2.1
   N(omega)-(L-Arginino)succinate <-> Fumarate + L-argininium(1+)  (cytosol)
   Genes: 585517.3.peg.1372

4. argininosuccinate synthase, reversible
   ATP + L-aspartate(1-) + L-citrulline <-> H+ + AMP + Diphosphate + N(omega)-(L-Arginino)succinate  (cytosol)
   Genes: 585517.3.peg.1371

5. asparagine synthase (glutamine-hydrolysing), EC 6.3.5.4
   H2O + ATP + L-glutamine + L-aspartate(1-) -> H+ + AMP + Diphosphate + L-glutamate(1-) + L-asparagine  (cytosol)
   Genes: 585517.3.peg.399

6. L-Asparagine amidohydrolase Alanine and aspartate metabolism / Cyanoamino acid metabolism / Nitrogen metabolism EC:3.5.1.1 EC:3.5.1.38
   H2O + L-asparagine -> L-aspartate(1-) + Ammonium  (cytosol)
   Genes: 585517.3.peg.361

7. asparagine synthetase, EC 6.3.1.1, 6.3.5.4
   ATP + L-aspartate(1-) + Ammonium -> H+ + AMP + Diphosphate + L-asparagine  (cytosol)
   Genes: 585517.3.peg.344

8. L-aspartase, EC 4.3.1.1
   L-aspartate(1-) -> Fumarate + Ammonium  (cytosol)
   Genes: 585517.3.peg.1255

9. aspartate transaminase, EC 2.6.1.1
   2-Oxoglutarate + L-aspartate(1-) <-> L-glutamate(1-) + Oxaloacetate  (cytosol)
   Genes: 585517.3.peg.375 or 585517.3.peg.392

Genes: 585517.3.peg.1093, 585517.3.peg.1637, 585517.3.peg.1372, 585517.3.peg.1371, 585517.3.peg.399, 585517.3.peg.344, 585517.3.peg.1255, 585517.3.peg.375, 585517.3.peg.392, 585517.3.peg.361